One subsystem of AGORA2 Salmonella enterica subsp enterica serovar Newport str CVM 22513, a genome-scale metabolic model of Salmonella enterica subsp enterica serovar Newport str CVM 22513, version 2.01: 21 reactions and 29 genes.

1. 3, 4-Dihydroxyphenylethyleneglycol:NAD+ Oxidoreductase, EC 1.1.1.1
   3,4-Dihydroxymandelaldehyde + proton + Nicotinamide adenine dinucleotide - reduced <=> 3,4-Dihydroxyphenylethyleneglycol + Nicotinamide adenine dinucleotide  (cytosol)
   Genes: WP_000864924.1 or SEEN513_RS07470 or SEEN513_RS08480 or SEEN513_RS17625

2. 3-Hydroxyphenylacetate,NADH:oxygen oxidoreductase (3-hydroxylating), EC 1.14.13.3
   3-Hydroxyphenylacetate + proton + Nicotinamide adenine dinucleotide - reduced + O2 => (3,4-dihydroxyphenyl)acetate + Water + Nicotinamide adenine dinucleotide  (cytosol)
   Genes: SEEN513_RS11010

3. 3,4-dihydroxyphenylacetate 2,3-dioxygenase, EC 1.13.11.15
   (3,4-dihydroxyphenyl)acetate + O2 => 5-Carboxymethyl-2-hydroxymuconate semialdehyde + proton  (cytosol)
   Genes: (WP_000516976.1 or SEEN513_RS10990) or (WP_000516976.1 or SEEN513_RS10990)

4. 4 carboxy 2 hydroxymuconate 6 semialdehyde dehydrogenase, EC 1.1.1.312
   5-Carboxymethyl-2-hydroxymuconate semialdehyde + Water + Nicotinamide adenine dinucleotide => 5-Carboxymethyl-2-hydroxymuconate + 2 proton + Nicotinamide adenine dinucleotide - reduced  (cytosol)
   Genes: SEEN513_RS10995 or WP_000723524.1

5. 5 carboxymethyl 2 hydroxymuconate delta isomerase, EC 5.3.3.10
   5-Carboxymethyl-2-hydroxymuconate <=> 5-Carboxy-2-oxohept-3-enedioate  (cytosol)
   Genes: SEEN513_RS10985

6. 5 carboxy 2 oxohept 3 enedioate decarboxylation, EC 4.1.1.68
   5-Carboxy-2-oxohept-3-enedioate + proton => 2-Hydroxyhepta-2-4-dienedioate + Carbon dioxide  (cytosol)
   Genes: SEEN513_RS11000

7. 2-hydroxyhepta-2,4-diene-1,7-dioate isomerase, EC 4.1.1.68
   2-Hydroxyhepta-2-4-dienedioate <=> 2-Oxohept-3-ene-1,7-dioate  (cytosol)
   Genes: WP_000679216.1 or SEEN513_RS11000

8. 2-oxo-hept-3-ene-1,7-dioate hydratase, EC 4.2.1.-
   2-Oxohept-3-ene-1,7-dioate + Water => 2,4-Dihydroxyhept-2-enedioate  (cytosol)
   Genes: WP_000884801.1 or SEEN513_RS10980

9. 2,4-dihydroxyhept-2-ene-1,7-dioic acid aldolase, EC 4.1.2.52
   2,4-Dihydroxyhept-2-enedioate => Pyruvate + Succinic semialdehyde  (cytosol)
   Genes: SEEN513_RS10975

10. 4- (2-Aminoethyl)-1, 2-Benzenediol:Oxygen Oxidoreductase (Deaminating) (Flavin-Containing), EC 1.4.3.21, 1.4.3.4, 1.4.9.2, 1.4.99.4
   Dopamine + Water + O2 => 3,4-Dihydroxyphenylacetaldehyde + Hydrogen peroxide + Ammonium  (cytosol)
   Genes: WP_001094307.1

11. 4-hydroxyphenylacetate,nadh[c]:oxygen oxidoreductase (3-hydroxylating), EC 1.14.13.3
   4-hydroxyphenylacetate + proton + Nicotinamide adenine dinucleotide - reduced + O2 => (3,4-dihydroxyphenyl)acetate + Water + Nicotinamide adenine dinucleotide  (cytosol)
   Genes: SEEN513_RS11010

12. Gentisate:oxygen 1,2-oxidoreductase (decyclizing)
   2,5-dihydroxybenzoate + O2 <=> proton + Maleylpyruvate  (cytosol)
   Genes: WP_001289853.1 or SEEN513_RS05050

13. 3-Maleylpyruvate cis-trans-isomerase
   Maleylpyruvate <=> 3-Fumarylpyruvate  (cytosol)
   Genes: WP_000861341.1 or WP_000969434.1

14. Arogenate dehydrogenase (NAD+), EC 1.3.1.43
   L-Arogenate + Nicotinamide adenine dinucleotide <=> Carbon dioxide + Nicotinamide adenine dinucleotide - reduced + L-tyrosine  (cytosol)
   Genes: 796732.3.8_10_23.peg

15. 2-iminoacetate synthase
   S-Adenosyl-L-methionine + Nicotinamide adenine dinucleotide phosphate - reduced + L-tyrosine <=> 5-Deoxyadenosine + proton + Iminoglycine + L-methionine + Nicotinamide adenine dinucleotide phosphate + p-Cresol  (cytosol)
   Genes: 796732.3.1798.peg

16. Tyrosine Transaminase, EC 2.6.1.1, 2.6.1.5, 2.6.1.57, 2.6.1.9
   2-Oxoglutarate + L-tyrosine <=> 3-(4-hydroxyphenyl)pyruvate + L-glutamate  (cytosol)
   Genes: 796732.3.116_21.peg or 796732.3.1891_16.peg or 796732.3.2974_21.peg or 796732.3.3600_21.peg or 796732.3.4153_20.peg

17. Methylamine Oxidase, EC 1.4.3.6
   Water + methylammonium + O2 => formaldehyde + Hydrogen peroxide + Ammonium  (cytosol)
   Genes: WP_001094307.1

18. prephenate dehydrogenase, EC 1.3.1.12
   Nicotinamide adenine dinucleotide + Prephenate => 3-(4-hydroxyphenyl)pyruvate + Carbon dioxide + Nicotinamide adenine dinucleotide - reduced  (cytosol)
   Genes: 796732.3.8_10_23.peg

19. PrephenateNADP+ oxidoreductase(decarboxylating), EC 1.3.1.13
   Nicotinamide adenine dinucleotide phosphate + Prephenate => 3-(4-hydroxyphenyl)pyruvate + Carbon dioxide + Nicotinamide adenine dinucleotide phosphate - reduced  (cytosol)
   Genes: SEEN513_RS02410

20. Catechol O-Methyltransferase, EC 2.1.1.6
   S-Adenosyl-L-methionine + Tyramine => N-methyltyraminium + S-Adenosyl-L-homocysteine + proton  (cytosol)
   Genes: SEEN513_RS05845

21. Tyramine:Oxygen Oxidoreductase (Deaminating) (Flavin-Containing) (Cytosol), EC 1.4.3.21, 1.4.3.4, 1.4.9.2, 1.4.99.4
   Water + O2 + Tyramine => (4-hydroxyphenyl)acetaldehyde + Hydrogen peroxide + Ammonium  (cytosol)
   Genes: WP_001094307.1

Genes: 796732.3.1798.peg, WP_000864924.1, SEEN513_RS07470, SEEN513_RS08480, SEEN513_RS17625, SEEN513_RS11010, WP_001094307.1, SEEN513_RS10995, WP_000723524.1, SEEN513_RS11000, SEEN513_RS10985, SEEN513_RS10975, WP_000516976.1, SEEN513_RS10990, WP_001289853.1, SEEN513_RS05050, WP_000679216.1, 796732.3.8_10_23.peg, WP_000861341.1, WP_000969434.1, WP_000884801.1, SEEN513_RS10980, SEEN513_RS02410, SEEN513_RS05845, 796732.3.116_21.peg, 796732.3.1891_16.peg, 796732.3.2974_21.peg, 796732.3.3600_21.peg, 796732.3.4153_20.peg

Subsystem: Tyrosine metabolism